Flagellar assembly - Salmonella enterica subsp. enterica serovar Agona 24249
KEGG pathway sens02040
Organism: Salmonella enterica subsp. enterica serovar Agona 24249 (Prokaryotes > Bacteria > Enterobacteria > Salmonella)
Genes are placed on KEGG's reference pathway by orthology. The organism may not use every step.
Class: Cellular Processes > Cell motility

## Genes
  fliE (Q786_05370): flagellar hook-basal body protein FliE [K02408]
  fliF (Q786_05365): flagellar MS-ring protein [K02409]
  fliG (Q786_05360): flagellar motor switch protein FliG [K02410]
  fliH (Q786_05355): flagellar assembly protein H [K02411]
  fliI (Q786_05350): ATP synthase [K02412; EC 7.4.2.8]
  fliJ (Q786_05345): flagellar biosynthesis chaperone [K02413]
  Q786_05340: flagellar hook-length control protein [K02414]
  Q786_05335: flagellar basal body protein FliL [K02415]
  fliM (Q786_05330): flagellar motor switch protein FliM [K02416]
  fliN (Q786_05325): flagellar motor switch protein FliN [K02417]
  Q786_05320: flagellar biosynthesis protein FliO [K02418]
  fliP (Q786_05315): flagellar biosynthesis protein FliP [K02419]
  fliQ (Q786_05310): flagellar biosynthesis protein FliQ [K02420]
  fliR (Q786_05305): flagellar biosynthesis protein FliR [K02421]
  Q786_05640: flagellar protein flhE [K03516]
  flhA (Q786_05635): flagellar biosynthesis protein FlhA [K02400]
  flhB (Q786_05630): flagellar biosynthesis protein FlhB [K02401]
  flgA (Q786_09395): flagellar basal body P-ring biosynthesis protein FlgA [K02386]
  Q786_09390: flagellar biosynthesis protein FlgB [K02387]
  flgC (Q786_09385): flagellar basal body rod protein FlgC [K02388]
  flgD (Q786_09380): flagellar basal body rod modification protein [K02389]
  flgE (Q786_09375): flagellar hook protein FlgE [K02390]
  flgF (Q786_09370): flagellar basal body rod protein FlgF [K02391]
  flgG (Q786_09365): flagellar basal body rod protein FlgG [K02392]
  flgH (Q786_09360): flagellar basal body L-ring protein [K02393]
  flgI (Q786_09355): flagellar basal body P-ring protein [K02394]
  flgJ (Q786_09350): flagellar rod assembly protein FlgJ [K02395]
  flgK (Q786_09345): flagellar hook-associated protein FlgK [K02396]
  flgL (Q786_09340): flagellar hook-associated protein FlgL [K02397]
  Q786_05420: flagellin [K02406]
  fliD (Q786_05410): flagellar capping protein [K02407]
  fliS (Q786_05405): flagellar biosynthesis protein FliS [K02422]
  Q786_05400: flagellar biosynthesis protein FliT [K02423]
  Q786_05585: flagellar motor protein MotA [K02556]
  motB (Q786_05590): flagellar motor protein MotB [K02557]
  Q786_09400: anti-sigma28 factor FlgM [K02398]
  Q786_09405: flagella synthesis chaperone protein FlgN [K02399]
  Q786_05440: cystine transporter subunit [K02424]
  Q786_05435: flagellar biosynthesis protein FliZ [K02425]
  Q786_15660: RNA polymerase sigma factor RpoD [K03086]
  Q786_05575: transcriptional activator FlhD [K02403]
  Q786_05580: AraC family transcriptional regulator [K02402]
  Q786_16185: RNA polymerase factor sigma-54 [K03092]
  fliA (Q786_05430): flagellar biosynthesis sigma factor [K02405]
